glucose and glucose-1-phosphate degradation in an organism or community that the file does not name
Subsystem of Rectum.out.p_ctg.gfa.seq.fa.len.circular.fa.137 (ParkinsonLab/ChickenGIT_modeling), a genome-scale metabolic model of an organism or community that the file does not name. It holds 5 reactions and 2 genes.

- Glucose-1-phosphate <-> D-glucose-6-phosphate in the cytosol. alpha-D-Glucose 1-phosphate 1,6-phosphomutase (EC 5.4.2.2, 2.7.5.1), encoded by Rectum_out_p_ctg_gfa_seq_fa_len_circular_406837_408369.
- Ribose 1-phosphate <-> ribose-5-phosphate in the cytosol. D-Ribose 1,5-phosphomutase (EC 5.4.2.7, 2.7.5.6), encoded by Rectum_out_p_ctg_gfa_seq_fa_len_circular_1094225_1095385 or Rectum_out_p_ctg_gfa_seq_fa_len_circular_406837_408369.
- alpha-D-Hexose 1-phosphate <-> alpha-D-Hexose 6-phosphate in the cytosol. alpha-D-Hexose 1-phosphate 1,6-phosphomutase (EC 5.4.2.2, 2.7.5.1), encoded by Rectum_out_p_ctg_gfa_seq_fa_len_circular_406837_408369.
- Glucose-1-phosphate <-> beta-D-Glucose 6-phosphate in the cytosol. alpha-D-glucose 1,6-phosphomutase (EC 5.4.2.2, 2.7.5.1), encoded by Rectum_out_p_ctg_gfa_seq_fa_len_circular_406837_408369.
- Ribose 1-phosphate <-> alpha-D-Ribose 5-phosphate in the cytosol. D-Ribose 1,5-phosphomutase (EC 5.4.2.7, 2.7.5.6), encoded by Rectum_out_p_ctg_gfa_seq_fa_len_circular_1094225_1095385 or Rectum_out_p_ctg_gfa_seq_fa_len_circular_406837_408369.

Genes: Rectum_out_p_ctg_gfa_seq_fa_len_circular_406837_408369, Rectum_out_p_ctg_gfa_seq_fa_len_circular_1094225_1095385